Nucleotide interconversion in Streptococcus constellatus subsp. pharyngis SK1060
Subsystem of AGORA 1.03 Streptococcus constellatus subsp. pharyngis SK1060, a genome-scale metabolic model of Streptococcus constellatus subsp. pharyngis SK1060. It holds 65 reactions and 38 genes.

- ATP + Deoxycytidine <-> ADP + dCMP + proton in the cytosol. deoxycytidine kinase, no gene assigned.
- ATP + dCMP <-> ADP + dCDP in the cytosol. Cytidylate Kinase (dCMP) (EC 2.7.4.13, 2.7.4.14, 2.7.4.25), encoded by g.23362.CDS.1636 or g.23362.CDS.1565 or g.23362.CDS.1454.
- AMP + dCTP <-> ADP + dCDP in the cytosol. adenylate kinase (dCTP), encoded by 1035184.3.peg.1954 or 1035184.3.peg.1955.
- ATP + dCDP <-> ADP + dCTP in the cytosol. Nucleoside-Diphosphate Kinase (ATP:dCDP) (EC 2.7.4.6), encoded by g.23362.CDS.28.
- AMP + ATP <-> 2 ADP in the cytosol. Adenylate Kinase (EC 2.7.4.3), encoded by 1035184.3.peg.1954 or 1035184.3.peg.1955.
- AMP + GTP <-> ADP + GDP in the cytosol. Adentylate Kinase (GTP) (EC 2.7.4.10, 2.7.4.4), encoded by 1035184.3.peg.1954 or 1035184.3.peg.1955.
- ATP -> 3,5-cyclic AMP(1-) + Diphosphate in the cytosol. Adenylate Cyclase (EC 4.6.1.1), encoded by ((g.23362.CDS.758)) or ((g.23362.CDS.758)).
- ADPribose + Water -> AMP + 2 proton + alpha-D-Ribose 5-phosphate in the cytosol. ADPribose Diphosphatase (EC 3.6.1.13), encoded by g.23362.CDS.627.
- Water + adenosine 3,5-bismonophosphate(4-) -> AMP + hydrogenphosphate in the cytosol. 3, 5-Bisphosphate Nucleotidase (EC 3.1.3.7, 3.1.3.97), encoded by unknown gene.
- ATP + Cytidine -> ADP + CMP + proton in the cytosol. ATPcytidine 5-Phosphotransferase (EC 2.7.1.213, 2.7.1.48), encoded by g.23362.CDS.1858.
- Cytidine + GTP -> CMP + GDP + proton in the cytosol. cytidine kinase (GTP) (EC 2.7.1.213, 2.7.1.48), encoded by g.23362.CDS.1858.
- ATP + CMP <-> ADP + CDP in the cytosol. Cytidylate Kinase (CMP) (EC 2.7.4.14, 2.7.4.25), encoded by g.23362.CDS.1636 or g.23362.CDS.1565 or g.23362.CDS.1454.
- AMP + CTP <-> ADP + CDP in the cytosol. adenylate kinase (CTP), encoded by 1035184.3.peg.1954 or 1035184.3.peg.1955.
- ATP + CDP <-> ADP + CTP in the cytosol. Nucleoside-Diphosphate Kinase (ATP:CDP) (EC 2.7.4.6), encoded by g.23362.CDS.28.
- CTP + Reduced thioredoxin -> dCTP + Water + Oxidized thioredoxin in the cytosol. ribonucleoside-triphosphate reductase (CTP) (EC 1.17.4.2), encoded by g.23362.CDS.438 or g.23362.CDS.2213.
- CDP + Reduced thioredoxin -> dCDP + Water + Oxidized thioredoxin in the cytosol. Ribonucleoside-Diphosphate Reductase (CDP) (EC 1.17.4.1), encoded by (g.23362.CDS.1487) and (g.23362.CDS.2101) and (g.23362.CDS.1544 or g.23362.CDS.1658).
- ATP + Deoxyuridine -> ADP + dUMP + proton in the cytosol. Deoxyuridine Kinase (ATP:Deoxyuridine) (EC 2.7.1.145, 2.7.1.21), encoded by g.23362.CDS.31.
- dUMP + 5,10-Methylenetetrahydrofolate -> 7,8-Dihydrofolate + dTMP in the cytosol. Thymidylate Synthase (EC 2.1.1.45), encoded by g.23362.CDS.743.
- ATP + dTMP -> ADP + dTDP in the cytosol. DTMP Kinase (EC 2.7.4.12, 2.7.4.13, 2.7.4.9), encoded by g.23362.CDS.415.
- AMP + dTTP <-> ADP + dTDP in the cytosol. adenylate kinase (dTTP), encoded by 1035184.3.peg.1954 or 1035184.3.peg.1955.
- ATP + dTDP <-> ADP + dTTP in the cytosol. Nucleoside-Diphosphate Kinase (ATP:dTDP) (EC 2.7.4.6), encoded by g.23362.CDS.28.
- dTTP + Water -> dTMP + proton + Diphosphate in the cytosol. Nucleoside triphosphate pyrophosphorylase (dttp) (EC 3.6.1.19, 3.6.1.9), no gene assigned.
- ATP + dUMP <-> ADP + dUDP in the cytosol. ATP:dUMP Phosphotransferase, encoded by ((g.23362.CDS.430)) or ((g.23362.CDS.194)).
- AMP + dUTP <-> ADP + dUDP in the cytosol. adenylate kinase (dUTP), encoded by 1035184.3.peg.1954 or 1035184.3.peg.1955.
- ATP + dUDP <-> ADP + dUTP in the cytosol. Nucleoside-Diphosphate Kinase (ATP:dUDP) (EC 2.7.4.6), encoded by g.23362.CDS.28.
- Deoxyuridine + hydrogenphosphate <-> 2-Deoxy-D-ribose 1-phosphate + uracil in the cytosol. Deoxyuridine Phosphorylase (EC 2.4.2.1, 2.4.2.2, 2.4.2.3), encoded by ((g.23362.CDS.1223 or g.23362.CDS.1916 or g.23362.CDS.1340)) or ((g.23362.CDS.372)).
- ATP + GDP <-> ADP + GTP in the cytosol. Nucleoside-Diphosphate Kinase (ATP:GDP) (EC 2.7.4.6), encoded by g.23362.CDS.28.
- ATP + UDP <-> ADP + UTP in the cytosol. Nucleoside-Diphosphate Kinase (ATP:UDP) (EC 2.7.4.6), encoded by 1035184.3.peg.868.
- ATP + Ammonium + UTP -> ADP + CTP + 2 proton + hydrogenphosphate in the cytosol. CTP Synthase (NH3) (EC 6.3.4.2), encoded by g.23362.CDS.1197 or g.23362.CDS.969.
- Cytidine + UTP -> CMP + proton + UDP in the cytosol. UTPcytidine 5-phosphotransferase, encoded by g.23362.CDS.1858.
- Reduced thioredoxin + UTP -> dUTP + Water + Oxidized thioredoxin in the cytosol. ribonucleoside-triphosphate reductase (UTP) (EC 1.17.4.2), encoded by g.23362.CDS.2213 or g.23362.CDS.438.
- AMP + UTP <-> ADP + UDP in the cytosol. Uridine triphosphate:AMP phosphotransferase, encoded by 1035184.3.peg.1954 or 1035184.3.peg.1955.
- AMP + Water -> Adenosine + hydrogenphosphate in the cytosol. 5-Nucleotidase (AMP) (EC 3.1.3.5), no gene assigned.
- Adenosine + ATP -> ADP + AMP + proton in the cytosol. Adenosine Kinase (EC 2.7.1.20, 2.7.1.74), encoded by g.23362.CDS.79.
- Adenosine + hydrogenphosphate <-> Adenine + alpha-D-Ribose 1-phosphate in the cytosol. Purine-Nucleoside Phosphorylase (Adenosine) (EC 2.4.2.1), encoded by g.23362.CDS.1223 or g.23362.CDS.1340 or g.23362.CDS.1916.
- hydrogenphosphate + xanthosine <-> alpha-D-Ribose 1-phosphate + Xanthine in the cytosol. Purine-Nucleoside Phosphorylase (Xanthosine) (EC 2.4.2.-, 2.4.2.1), encoded by g.23362.CDS.1916 or g.23362.CDS.1340 or g.23362.CDS.1223.
- ADP + Reduced thioredoxin -> dADP + Water + Oxidized thioredoxin in the cytosol. Ribonucleoside-Diphosphate Reductase (ADP) (EC 1.17.4.1), encoded by (g.23362.CDS.1658 or g.23362.CDS.1544) and (g.23362.CDS.2101) and (g.23362.CDS.1487).
- AMP + dATP <-> ADP + dADP in the cytosol. adenylate kinase (dATP), encoded by 1035184.3.peg.1954 or 1035184.3.peg.1955.
- dATP + GMP <-> dADP + GDP in the cytosol. guanylate kinase (GMPdATP) (EC 2.7.4.8), encoded by g.23362.CDS.194.
- ATP + dADP <-> ADP + dATP in the cytosol. Nucleoside-Diphosphate Kinase (ATP:dADP) (EC 2.7.4.6), encoded by g.23362.CDS.28.
- ATP + dAMP(2-) <-> ADP + dADP in the cytosol. ATP:AMP Phosphotransferase Ec:2.7.4.11, encoded by g.23362.CDS.2143 or g.23362.CDS.2070.
- GDP + Reduced thioredoxin -> dGDP + Water + Oxidized thioredoxin in the cytosol. Ribonucleoside-Diphosphate Reductase (GDP) (EC 1.17.4.1), encoded by (g.23362.CDS.1487) and (g.23362.CDS.2101) and (g.23362.CDS.1544 or g.23362.CDS.1658).
- AMP + dGTP <-> ADP + dGDP in the cytosol. adenylate kinase (dGTP), encoded by 1035184.3.peg.1954 or 1035184.3.peg.1955.
- ATP + dGMP <-> ADP + dGDP in the cytosol. Deoxyguanylate Kinase (dGMP:ATP) (EC 2.7.4.12, 2.7.4.13, 2.7.4.8), encoded by ((g.23362.CDS.194)) or ((g.23362.CDS.194)).
- ATP + dGDP <-> ADP + dGTP in the cytosol. Nucleoside-Diphosphate Kinase (ATP:dGDP) (EC 2.7.4.6), encoded by g.23362.CDS.28.
- dGTP + Water -> Deoxyguanosine + triphosphate(5-) in the cytosol. Nucleoside triphosphate tripolyhydrolase (EC 3.1.5.1), encoded by g.23362.CDS.713 or g.23362.CDS.819.
- ATP + Deoxyguanosine -> ADP + dGMP + proton in the cytosol. ATP:Deoxyguanosine 5-Phosphotransferase, encoded by ((g.23362.CDS.1138) and (g.23362.CDS.1138)) or ((g.23362.CDS.1138)).
- dGMP + Water -> Deoxyguanosine + hydrogenphosphate in the cytosol. 5-Nucleotidase (dGMP) (EC 3.1.3.5, 3.1.3.89), no gene assigned.
- AMP + triphosphate(5-) <-> ADP + Diphosphate in the cytosol. adenylate kinase (Inorganic triphosphate) (EC 2.7.4.3), encoded by g.23362.CDS.2143 or g.23362.CDS.2070.
- Reduced thioredoxin + UDP -> dUDP + Water + Oxidized thioredoxin in the cytosol. Ribonucleoside-Diphosphate Reductase (UDP) (EC 1.17.4.1), encoded by (g.23362.CDS.1487) and (g.23362.CDS.2101) and (g.23362.CDS.1658 or g.23362.CDS.1544).
- ATP + Reduced thioredoxin -> dATP + Water + Oxidized thioredoxin in the cytosol. ribonucleoside-triphosphate reductase (ATP) (EC 1.17.4.2), encoded by g.23362.CDS.2213 or g.23362.CDS.438.
- GTP + Reduced thioredoxin -> dGTP + Water + Oxidized thioredoxin in the cytosol. ribonucleoside-triphosphate reductase (GTP) (EC 1.17.4.2), encoded by g.23362.CDS.438 or g.23362.CDS.2213.
- ATP + Thymidine -> ADP + dTMP + proton in the cytosol. Thymidine Kinase (ATP:Thymidine) (EC 2.7.1.145, 2.7.1.21), encoded by g.23362.CDS.31.
- ATP + UMP <-> ADP + UDP in the cytosol. UMP Kinase (EC 2.7.4.14, 2.7.4.22, 2.7.4.4), encoded by 1035184.3.peg.334.
- L-aspartate(1-) + GTP + IMP -> N6-(1,2-Dicarboxyethyl)-AMP + GDP + 2 proton + hydrogenphosphate in the cytosol. Adenylosuccinate Synthase (EC 6.3.4.4), encoded by 1035184.3.peg.2249.
- Cytidine + ITP(3-) -> CMP + proton + IDP(3-) in the cytosol. ITPcytidine 5-phosphotransferase, encoded by g.23362.CDS.1636 or g.23362.CDS.1454 or g.23362.CDS.1565.
- ATP + IDP(3-) <-> ADP + ITP(3-) in the cytosol. Nucleoside-Diphosphate Kinase (ATP:IDP) (EC 2.7.4.6), encoded by g.23362.CDS.28.
- ATP + 2-deoxyadenosine -> ADP + dAMP(2-) + proton in the cytosol. Deoxyadenosine Kinase (EC 2.7.1.145, 2.7.1.74, 2.7.1.76), encoded by (g.23362.CDS.1138) and (g.23362.CDS.1138).
- dAMP(2-) + Water -> 2-deoxyadenosine + hydrogenphosphate in the cytosol. 5-Nucleotidase (dAMP) (EC 3.1.3.5, 3.1.3.89), no gene assigned.
- ATP + GMP <-> ADP + GDP in the cytosol. Guanylate Kinase (GMP:ATP) (EC 2.7.4.8), encoded by ((g.23362.CDS.194)) or ((g.23362.CDS.194)).
- GMP + 2 proton + Nicotinamide adenine dinucleotide phosphate - reduced -> IMP + Nicotinamide adenine dinucleotide phosphate + Ammonium in the cytosol. GMP Reductase (EC 1.7.1.7), encoded by g.23362.CDS.488.
- Water + IMP + Nicotinamide adenine dinucleotide -> proton + Nicotinamide adenine dinucleotide - reduced + Xanthosine 5-phosphate in the cytosol. IMP Dehydrogenase (EC 1.1.1.205), encoded by 1035184.3.peg.1911.
- ATP + L-glutamine + Water + Xanthosine 5-phosphate -> AMP + L-glutamate(1-) + GMP + 2 proton + Diphosphate in the cytosol. GMP Synthase (EC 6.3.5.2), encoded by 1035184.3.peg.752.
- GMP + Water -> Guanosine + hydrogenphosphate in the cytosol. 5-Nucleotidase (GMP) (EC 3.1.3.5), no gene assigned.
- Water + Xanthosine 5-phosphate -> hydrogenphosphate + xanthosine in the cytosol. 5-Nucleotidase (XMP) (EC 3.1.3.5), no gene assigned.

Genes: 1035184.3.peg.1954, 1035184.3.peg.1955, g.23362.CDS.2143, g.23362.CDS.2070, g.23362.CDS.758, g.23362.CDS.79, g.23362.CDS.627, 1035184.3.peg.2249, g.23362.CDS.1197, g.23362.CDS.969, g.23362.CDS.1858, g.23362.CDS.1636, g.23362.CDS.1454, g.23362.CDS.1565, g.23362.CDS.1138, g.23362.CDS.194, g.23362.CDS.415, g.23362.CDS.31, g.23362.CDS.1223, g.23362.CDS.1916, g.23362.CDS.1340, g.23362.CDS.372, g.23362.CDS.488, 1035184.3.peg.752, 1035184.3.peg.1911, g.23362.CDS.28, 1035184.3.peg.868, g.23362.CDS.713, g.23362.CDS.819, g.23362.CDS.1658, g.23362.CDS.1544, g.23362.CDS.2101, g.23362.CDS.1487, g.23362.CDS.2213, g.23362.CDS.438, g.23362.CDS.743, 1035184.3.peg.334, g.23362.CDS.430